Pathway: Porphyrin metabolism - Escherichia coli K-12 C3026
KEGG pathway ecoc00860
Organism: Escherichia coli K-12 C3026 (Prokaryotes > Bacteria > Enterobacteria > Escherichia)
The steps and any description are KEGG's general ones. This genome's genes are matched to them by orthology.
Class: Metabolism > Metabolism of cofactors and vitamins

Heme biosynthesis, plants and bacteria, glutamate => heme (module M00121, complete in this genome)
Step 1: L-Glutamate => L-Glutamyl-tRNA(Glu). tRNA(Glu) + L-Glutamate + ATP <=> L-Glutamyl-tRNA(Glu) + Diphosphate + AMP (R05578, EC 6.1.1.17). Catalysed by glutamyl-tRNA synthetase: gltX (C3026_13335).
Step 2: L-Glutamyl-tRNA(Glu) => (S)-4-Amino-5-oxopentanoate. L-Glutamyl-tRNA(Glu) + NADPH + H+ <=> (S)-4-Amino-5-oxopentanoate + tRNA(Glu) + NADP+ (R04109, EC 1.2.1.70). Catalysed by glutamyl-tRNA reductase: hemA (C3026_07110).
Step 3: (S)-4-Amino-5-oxopentanoate => 5-Aminolevulinate. 5-Aminolevulinate <=> (S)-4-Amino-5-oxopentanoate (R02272, EC 5.4.3.8). Catalysed by glutamate-1-semialdehyde 2,1-aminomutase: C3026_00700.
Step 4: 5-Aminolevulinate => Porphobilinogen. 2 5-Aminolevulinate <=> Porphobilinogen + 2 H2O (R00036, EC 4.2.1.24). Catalysed by porphobilinogen synthase: C3026_01795.
Step 5: Porphobilinogen => Hydroxymethylbilane. 4 Porphobilinogen + H2O <=> Hydroxymethylbilane + 4 Ammonia (R00084, EC 2.5.1.61). Catalysed by hydroxymethylbilane synthase: hemC (C3026_20600).
Step 6: Hydroxymethylbilane => Uroporphyrinogen III. Hydroxymethylbilane <=> Uroporphyrinogen III + H2O (R03165, EC 4.2.1.75). Catalysed by uroporphyrinogen-III synthase: hemD (C3026_20595).
Step 7: Uroporphyrinogen III => Coproporphyrinogen III. Uroporphyrinogen III <=> Coproporphyrinogen III + 4 CO2 (R03197, EC 4.1.1.37). Catalysed by uroporphyrinogen decarboxylase: hemE (C3026_21590).
Step 8: Coproporphyrinogen III => Protoporphyrinogen IX. Coproporphyrinogen III + Oxygen <=> Protoporphyrinogen IX + 2 CO2 + 2 H2O (R03220, EC 1.3.3.3). Catalysed by coproporphyrinogen III oxidase: C3026_13530. Alternatively: Coproporphyrinogen III + 2 S-Adenosyl-L-methionine <=> Protoporphyrinogen IX + 2 CO2 + 2 L-Methionine + 2 5'-Deoxyadenosine (R06895, EC 1.3.98.3). Catalysed by oxygen-independent coproporphyrinogen III oxidase: C3026_20900.
Step 9: Protoporphyrinogen IX => Protoporphyrin. Protoporphyrinogen IX + 3 Quinone <=> Protoporphyrin + 3 Hydroquinone (R09489, EC 1.3.5.3). Catalysed by menaquinone-dependent protoporphyrinogen oxidase: hemG (C3026_20815).
Step 10: Protoporphyrin => Heme. Protoporphyrin + Fe2+ <=> Heme + 2 H+ (R00310, EC 4.98.1.1). Catalysed by protoporphyrin/coproporphyrin ferrochelatase: C3026_02335.

Siroheme biosynthesis, glutamyl-tRNA => siroheme (module M00846, complete in this genome)
Step 1: L-Glutamyl-tRNA(Glu) => (S)-4-Amino-5-oxopentanoate. Reaction R04109 (hemA), as in step 2 of module M00121.
Step 2: (S)-4-Amino-5-oxopentanoate => 5-Aminolevulinate. Reaction R02272 (C3026_00700), as in step 3 of module M00121.
Step 3: 5-Aminolevulinate => Porphobilinogen. Reaction R00036 (C3026_01795), as in step 4 of module M00121.
Step 4: Porphobilinogen => Hydroxymethylbilane. Reaction R00084 (hemC), as in step 5 of module M00121.
Step 5: Hydroxymethylbilane => Uroporphyrinogen III. Reaction R03165 (hemD), as in step 6 of module M00121.
Step 6: Uroporphyrinogen III => Precorrin 2. 2 S-Adenosyl-L-methionine + Uroporphyrinogen III <=> 2 S-Adenosyl-L-homocysteine + Precorrin 2 (R03194, EC 2.1.1.107). Catalysed by uroporphyrin-III C-methyltransferase / precorrin-2 dehydrogenase / sirohydrochlorin ferrochelatase: cysG (C3026_18290); uroporphyrin-III C-methyltransferase: C3026_20590.
Step 7: Precorrin 2 => Sirohydrochlorin. Precorrin 2 + NAD+ <=> Sirohydrochlorin + NADH + H+ (R03947, EC 1.3.1.76). Catalysed by uroporphyrin-III C-methyltransferase / precorrin-2 dehydrogenase / sirohydrochlorin ferrochelatase: cysG.
Step 8: Sirohydrochlorin => Siroheme. Siroheme + 2 H+ <=> Fe2+ + Sirohydrochlorin (R02864, EC 4.99.1.4). Catalysed by uroporphyrin-III C-methyltransferase / precorrin-2 dehydrogenase / sirohydrochlorin ferrochelatase: cysG.

Cobalamin biosynthesis, cobyrinate a,c-diamide => cobalamin (module M00122, partly present)
Step 1: Cob(II)yrinate a,c diamide => Adenosyl cobyrinate a,c diamide. 2 ATP + 2 Cob(II)yrinate a,c diamide + [Reduced NADPH---hemoprotein reductase] <=> 2 Triphosphate + 2 Adenosyl cobyrinate a,c diamide + [Oxidized NADPH---hemoprotein reductase] (R12184, EC 2.5.1.17). Catalysed by cob(I)alamin adenosyltransferase: C3026_07440.
Step 2: Adenosyl cobyrinate a,c diamide => Adenosyl cobyrinate hexaamide. Reaction R05225. No gene is listed for this step.
Step 3: Adenosyl cobyrinate hexaamide => Adenosyl cobinamide. Reaction R07302. No gene is listed for this step.
Step 4: Adenosyl cobinamide => Adenosyl cobinamide phosphate. Adenosyl cobinamide + ATP <=> Adenosyl cobinamide phosphate + ADP (R05221, EC 2.7.1.156). Catalysed by adenosylcobinamide kinase / adenosylcobinamide-phosphate guanylyltransferase: cobU (C3026_11245). Alternatively: Adenosyl cobinamide + GTP <=> Adenosyl cobinamide phosphate + GDP (R06558, EC 2.7.1.156). Catalysed by adenosylcobinamide kinase / adenosylcobinamide-phosphate guanylyltransferase: cobU.
Step 5: Adenosyl cobinamide phosphate => Adenosine-GDP-cobinamide. Adenosyl cobinamide phosphate + GTP <=> Adenosine-GDP-cobinamide + Diphosphate (R05222, EC 2.7.7.62). Catalysed by adenosylcobinamide kinase / adenosylcobinamide-phosphate guanylyltransferase: cobU.
Step 6: New starting compound: Dimethylbenzimidazole => N1-(5-Phospho-alpha-D-ribosyl)-5,6-dimethylbenzimidazole. Nicotinate D-ribonucleotide + Dimethylbenzimidazole <=> Nicotinate + N1-(5-Phospho-alpha-D-ribosyl)-5,6-dimethylbenzimidazole + H+ (R04148, EC 2.4.2.21). Catalysed by nicotinate-nucleotide--dimethylbenzimidazole phosphoribosyltransferase: cobT (C3026_11235).
Step 7: N1-(5-Phospho-alpha-D-ribosyl)-5,6-dimethylbenzimidazole => alpha-Ribazole. N1-(5-Phospho-alpha-D-ribosyl)-5,6-dimethylbenzimidazole + H2O <=> alpha-Ribazole + Orthophosphate (R04594, EC 3.1.3.73). Catalysed by alpha-ribazole phosphatase: C3026_03190.
Step 8: Adenosine-GDP-cobinamide + alpha-Ribazole => Cobamide coenzyme. Cobamide coenzyme + GMP <=> Adenosine-GDP-cobinamide + alpha-Ribazole (R05223, EC 2.7.8.26). Catalysed by adenosylcobinamide-GDP ribazoletransferase: cobS (C3026_11240).

Further reactions
  Coproporphyrin III => Fe-coproporphyrin III. Fe-coproporphyrin III + 2 H+ <=> Coproporphyrin III + Fe2+ (R11329, EC 4.99.1.9). Catalysed by protoporphyrin/coproporphyrin ferrochelatase: C3026_02335.
  Cob(I)yrinate a,c diamide => Adenosyl cobyrinate a,c diamide. Cob(I)yrinate a,c diamide + ATP <=> Adenosyl cobyrinate a,c diamide + Triphosphate (R05220, EC 2.5.1.17). Catalysed by cob(I)alamin adenosyltransferase: C3026_07440.
  Uroporphyrinogen I => Coproporphyrinogen I. Uroporphyrinogen I <=> Coproporphyrinogen I + 4 CO2 (R04972, EC 4.1.1.37). Catalysed by uroporphyrinogen decarboxylase: hemE.
  Fe2+ => Fe3+. Oxygen + 4 Fe2+ + 4 H+ <=> 4 Fe3+ + 2 H2O (R00078, EC 1.16.3.1). Catalysed by bacterioferritin: C3026_18120.
  Bilirubin beta-diglucuronide => D-Urobilinogen. Bilirubin beta-diglucuronide + 2 H2O + 3 Reduced acceptor <=> D-Urobilinogen + 2 D-Glucuronate + 3 Acceptor (R04979, EC 3.2.1.31). Catalysed by beta-glucuronidase: C3026_09300.
  Heme => Heme O. Heme + H2O + trans,trans-Farnesyl diphosphate <=> Heme O + Diphosphate (R07411, EC 2.5.1.141). Catalysed by heme o synthase: C3026_02090.
  Cob(I)alamin => Cobamide coenzyme. ATP + Cob(I)alamin <=> Triphosphate + Cobamide coenzyme (R01492, EC 2.5.1.154, 2.5.1.17). Catalysed by ethanolamine utilization cobalamin adenosyltransferase: C3026_13645; cob(I)alamin adenosyltransferase: C3026_07440.
  Cobinamide => Adenosyl cobinamide. ATP + Cobinamide <=> Triphosphate + Adenosyl cobinamide (R07268, EC 2.5.1.17). Catalysed by cob(I)alamin adenosyltransferase: C3026_07440.

Modules complete in this genome
  Heme biosynthesis, plants and bacteria, glutamate => heme (M00121)
  Siroheme biosynthesis, glutamyl-tRNA => siroheme (M00846)
